One subsystem of Generated by homology with MetaCyc database (JunGeng/Microbiota-D3), a genome-scale metabolic model of Streptococcus gallolyticus subsp. gallolyticus DSM 16831: 3 reactions and 2 genes.

1. formate--tetrahydrofolate ligase;formate:tetrahydrofolate ligase;formyltetrahydrofolate synthetase;formate:tetrahydropteroylpolyglutamate ligase;formate-tetrahydrofolate ligase, EC 6.3.4.3
   ATP + formate + H4PteGlun ⇌ ADP + FORMYL-THF-GLU-N + phosphate  (system)
   Genes: FOC63_RS09885 [WP_009854223.1]

2. methenyl tetrahydrofolate cyclohydrolase;methenyltetrahydrofolate cyclohydrolase;5,10-methenyltetrahydrofolate 5-hydrolase (decyclizing);5,10-methenyl-tetrahydropteroyl-[gamma-Glu] 5-hydrolase (decyclizing), EC 3.5.4.9
   5-10-METHENYL-THF-GLU-N + H2O ⇌ FORMYL-THF-GLU-N + H+  (system)
   Genes: WP_012961632.1

3. NADP-dependent methylene tetrahydrofolate dehydrogenase;NADP+-dependent methylenetetrahydrofolate dehydrogenase;NADP-dependent methylenetetrahydrofolate dehydrogenase;5,10-methylenetetrahydrofolate:NADP+ oxidoreductase, EC 1.5.1.5
   (-)CH2H4folate + NADP+ ⇌ 5-10-METHENYL-THF-GLU-N + NADPH  (system)
   Genes: WP_012961632.1

Genes: FOC63_RS09885, WP_012961632.1

Subsystem: reductive acetyl coenzyme A pathway I (homoacetogenic bacteria)